AGORA 1.03 Gemella sanguinis M325: Galactose metabolism
Organism: Gemella sanguinis M325
6 reactions and 5 genes.

- 2-Dehydro-3-deoxy-D-galactonate 6-phosphate <-> Glyceraldehyde 3-phosphate + pyruvate in the cytosol. 2-dehydro-3-deoxy-6-phosphogalactonate aldolase (EC 4.1.2.21, 4.1.2.55), encoded by g.2335.peg.513.
- ATP + D-Galactose -> ADP + (2R,3R,4S,5R,6R)-3,4,5-trihydroxy-6-(hydroxymethyl)oxan-2-yl phosphate + proton in the cytosol. Galactokinase, no gene assigned.
- (2R,3R,4S,5R,6R)-3,4,5-trihydroxy-6-(hydroxymethyl)oxan-2-yl phosphate + UDPglucose <-> D-Glucose 1-phosphate + UDP-D-galactose(2-) in the cytosol. UDPglucose-Hexose-1-Phosphate Uridylyltransferase (EC 2.7.7.12), no gene assigned.
- D-Glucose 1-phosphate + proton + UTP <-> Diphosphate + UDPglucose in the cytosol. UTP-Glucose-1-Phosphate Uridylyltransferase, encoded by g.2335.peg.1317.
- UDPglucose <-> UDP-D-galactose(2-) in the cytosol. UDPglucose 4-Epimerase (EC 5.1.3.2), encoded by g.2335.peg.1132.
- Galactitol 1-phosphate + Nicotinamide adenine dinucleotide <-> proton + Nicotinamide adenine dinucleotide - reduced + D-Tagatose 6-phosphate in the cytosol. Galactitol-1-phosphate dehydrogenase (EC 1.1.1.251, 1.1.1.), encoded by ((g.2335.peg.130 or g.2335.peg.37)) or ((g.2335.peg.37 or g.2335.peg.130)).

Genes: g.2335.peg.513, g.2335.peg.1317, g.2335.peg.130, g.2335.peg.37, g.2335.peg.1132